One subsystem of Salmonella typhimurium LT2 SEED model (ModelSEED/ProjectNotebooks), a genome-scale metabolic model of Salmonella enterica subsp. enterica serovar Typhimurium str. LT2: 6 reactions and 2 genes.

- H2O + GTP => Formamidopyrimidine nucleoside triphosphate in the cytosol. GTP 7,8-8,9-dihydrolase (EC 3.5.4.16), encoded by peg.2118.
- H2O + Formamidopyrimidine nucleoside triphosphate <=> Formate + H+ + 2,5-Diaminopyrimidine nucleoside triphosphate in the cytosol. Formamidopyrimidine nucleoside triphosphate 7,8-8,9-dihydrolase (EC 3.5.4.16), encoded by peg.2118.
- 2,5-Diaminopyrimidine nucleoside triphosphate <=> 2,5-Diamino-6-(5'-triphosphoryl-3',4'-trihydroxy-2'-oxopentyl)- amino-4-oxopyrimidine in the cytosol. GTP 7,8-8,9-dihydrolase (EC 3.5.4.16), encoded by peg.2118.
- 2,5-Diamino-6-(5'-triphosphoryl-3',4'-trihydroxy-2'-oxopentyl)- amino-4-oxopyrimidine => H2O + 7,8-Dihydroneopterin 3'-triphosphate in the cytosol. 2-Amino-4-hydroxy-6-(erythro-1,2,3-trihydroxypropyl) (EC 3.5.4.16), encoded by peg.2118.
- NADH + H+ + Dihydrobiopterin <=> NAD + Tetrahydrobiopterin in the cytosol. NADH:6,7-dihydropteridine oxidoreductase (EC 1.5.1.34), encoded by peg.558.
- NADPH + H+ + Dihydrobiopterin <=> NADP + Tetrahydrobiopterin in the cytosol. NADPH:6,7-dihydropteridine oxidoreductase (EC 1.5.1.34), encoded by peg.558.

Subsystem: Pterin biosynthesis